Purine and Pyrimidine Biosynthesis in Clostridioides difficile CD196
Subsystem of CD196_heme (qBioTurin/EpiCell_CDifficile), a genome-scale metabolic model of Clostridioides difficile CD196. It holds 22 reactions and 26 genes.
The model file names no subsystems; reactions are grouped by the subsystem or pathway that their identifiers have in BiGG, VMH, KEGG or MetaCyc, so a group may be only a fragment of its pathway.

1. adenylosuccinate synthase (ADSS), EC 6.3.4.4
   GTP + L-aspartate(1-) + IMP -> 2 H+ + phosphate + GDP + N6-(1,2-Dicarboxyethyl)-AMP  (cytosol)
   Genes: 645462.11.peg.3692

2. adenylsuccinate lyase (ADSL1r), EC 4.3.2.2
   N6-(1,2-Dicarboxyethyl)-AMP <-> AMP + Fumarate  (cytosol)
   Genes: 645462.11.peg.1256

3. adenylosuccinate lyase (ADSL2r), EC 4.3.2.2
   (S)-2-[5-Amino-1-(5-phospho-D-ribosyl)imidazole-4-carboxamido]succinate <-> Fumarate + 5-Amino-1-(5-Phospho-D-ribosyl)imidazole-4-carboxamide  (cytosol)
   Genes: 645462.11.peg.1256

4. phosphoribosylaminoimidazolecarboxamide formyltransferase (AICART), EC 2.1.2.3
   5-Amino-1-(5-Phospho-D-ribosyl)imidazole-4-carboxamide + 10-Formyltetrahydrofolate <-> 5-Formamido-1-(5-phospho-D-ribosyl)imidazole-4-carboxamide + 5,6,7,8-Tetrahydrofolate  (cytosol)
   Genes: 645462.11.peg.238 or 645462.11.peg.834

5. IMP cyclohydrolase (IMPC), EC 2.1.2.3, 3.5.4.10
   H2O + IMP <-> 5-Formamido-1-(5-phospho-D-ribosyl)imidazole-4-carboxamide  (cytosol)
   Genes: 645462.11.peg.238

6. Fumarate dependent DHORD (DHORDfum), EC 1.3.98.1
   Fumarate + (S)-dihydroorotate -> Succinate + Orotate  (cytosol)

7. aspartate carbamoyltransferase (ASPCT), EC 2.1.3.2
   Carbamoyl phosphate + L-aspartate(1-) -> H+ + phosphate + N-Carbamoyl-L-aspartate  (cytosol)
   Genes: 645462.11.peg.201

8. dihydroorotase (DHORTS), EC 3.5.2.3
   H2O + (S)-dihydroorotate <-> H+ + N-Carbamoyl-L-aspartate  (cytosol)
   Genes: 645462.11.peg.1463

9. CTP synthase (glutamine) (CTPS2), EC 6.3.4.2
   H2O + ATP + L-glutamine + UTP -> 2 H+ + L-glutamate(1-) + phosphate + ADP + CTP  (cytosol)

10. dihydoorotic acid dehydrogenase (quinone8) (DHORD2)
   (S)-dihydroorotate + Ubiquinone-8 -> Orotate + Ubiquinol-8  (cytosol)
   Genes: 645462.11.peg.2060 or 645462.11.peg.3181 or (645462.11.peg.202 and 645462.11.peg.203)

11. dihydroorotic acid (menaquinone-8) (DHORD5)
   Menaquinone 8 + (S)-dihydroorotate -> Orotate + Menaquinol 8  (cytosol)
   Genes: (645462.11.peg.202 and 645462.11.peg.203) or 645462.11.peg.2060

12. (S)-Dihydroorotateoxygen oxidoreductase (DHORDi), EC 1.3.99.11
   O2 + (S)-dihydroorotate -> Hydrogen peroxide + Orotate  (cytosol)
   Genes: 645462.11.peg.2060 or 645462.11.peg.3181 or (645462.11.peg.202 and 645462.11.peg.203)

13. GAR transformylase-T (GART), EC 2.1.2, 2.1.2.-
   ATP + Formate + N1-(5-Phospho-D-ribosyl)glycinamide -> H+ + phosphate + ADP + N2-Formyl-N1-(5-phospho-D-ribosyl)glycinamide  (cytosol)

14. phosphoribosylformylglycinamidine synthase (PRFGS), EC 6.3.5.3
   H2O + ATP + L-glutamine + N2-Formyl-N1-(5-phospho-D-ribosyl)glycinamide -> H+ + L-glutamate(1-) + phosphate + ADP + 2-(Formamido)-N1-(5-phospho-D-ribosyl)acetamidine  (cytosol)
   Genes: 645462.11.peg.240

15. phosphoribosylaminoimidazole synthase (PRAIS), EC 6.3.3.1
   ATP + 2-(Formamido)-N1-(5-phospho-D-ribosyl)acetamidine -> 2 H+ + phosphate + 5-amino-1-(5-phospho-D-ribosyl)imidazole + ADP  (cytosol)
   Genes: 645462.11.peg.236

16. glutamine phosphoribosyldiphosphate amidotransferase (GLUPRT), EC 2.4.2.14
   H2O + L-glutamine + 5-Phospho-alpha-D-ribose 1-diphosphate -> L-glutamate(1-) + Diphosphate + 5-Phospho-beta-D-ribosylamine  (cytosol)
   Genes: 645462.11.peg.235

17. IMP dehydrogenase (IMPD), EC 1.1.1.205
   NAD+ + H2O + IMP -> H+ + NADH + Xanthosine 5'-phosphate  (cytosol)
   Genes: 645462.11.peg.2314

18. GMP synthase (GMPS2), EC 6.3.5.2
   H2O + ATP + L-glutamine + Xanthosine 5'-phosphate -> 2 H+ + L-glutamate(1-) + AMP + Diphosphate + GMP  (cytosol)
   Genes: 645462.11.peg.215

19. guanylate kinase (GMPdATP) (GK2), EC 2.7.4.8
   dATP + GMP <-> GDP + dADP  (cytosol)
   Genes: 645462.11.peg.2583

20. orotidine-5'-phosphate decarboxylase (OMPDC), EC 4.1.1.23
   H+ + Orotidine 5'-phosphate -> CO2 + UMP  (cytosol)
   Genes: 645462.11.peg.3600

21. phosphoribosylaminoimidazolesuccinocarboxamide synthase (PRASCSi), EC 6.3.2.6
   5-amino-1-(5-phospho-D-ribosyl)imidazole-4-carboxylate + ATP + L-aspartate(1-) -> H+ + phosphate + ADP + (S)-2-[5-Amino-1-(5-phospho-D-ribosyl)imidazole-4-carboxamido]succinate  (cytosol)
   Genes: 645462.11.peg.234 or 645462.11.peg.468

22. yUMP synthetase (YUMPS)
   alpha-D-Ribose 5-phosphate + uracil <-> H2O + Pseudouridine 5-phosphate  (cytosol)
   Genes: ((645462.11.peg.116 or 645462.11.peg.1812) and 645462.11.peg.1236) or ((645462.11.peg.408 or 645462.11.peg.406) and 645462.11.peg.2591 and 645462.11.peg.2032)